One subsystem of Results_151006_Aerobic_0.25_iMM904_NADcorrected_1127_FTHFLm_g_m_n_c (tlawrence3/Tasmanian-Devil), a genome-scale metabolic model of Saccharomyces cerevisiae S288C: 8 reactions and 9 genes.
The model file names no subsystems; reactions are grouped by the subsystem or pathway that their identifiers have in BiGG, VMH, KEGG or MetaCyc, so a group may be only a fragment of its pathway.

1. Acetyl CoA ACP transacylase, EC 2.3.1.-, 2.3.1.179, 2.3.1.180
   Acetyl_CoA ⇌ Acetyl_ACP + Coenzyme_A  (mitochondrion)
   Genes: ACP1 and CEM1 and HTD2 and MCT1 and ETR1 and OAR1

2. Fatty acyl ACP synthase  n C80ACP   mitochondrial  lumped reaction
   Acetyl_ACP + 3 Malonyl acyl carrier protein → 3 CO2 + Octanoyl ACP n C80ACP  (mitochondrion)
   Genes: ACP1 and CEM1 and HTD2 and MCT1 and ETR1 and OAR1

3. Fatty acyl ACP synthase  n C100ACP   mitochondrial
   Malonyl acyl carrier protein + Octanoyl ACP n C80ACP → CO2 + Decanoyl ACP n C100ACP  (mitochondrion)
   Genes: ACP1 and CEM1 and HTD2 and MCT1 and ETR1 and OAR1

4. Fatty acyl ACP synthase  n C120ACP   mitochondrial
   Decanoyl ACP n C100ACP + Malonyl acyl carrier protein → CO2 + Dodecanoyl ACP n C120ACP  (mitochondrion)
   Genes: ACP1 and CEM1 and HTD2 and MCT1 and ETR1 and OAR1

5. Fatty acyl ACP synthase  n C140ACP   mitochondrial
   Dodecanoyl ACP n C120ACP + Malonyl acyl carrier protein → CO2 + Myristoyl ACP n C140ACP  (mitochondrion)
   Genes: ACP1 and CEM1 and HTD2 and MCT1 and ETR1 and OAR1

6. Fatty acyl ACP synthase  n C160ACP   mitochondrial
   Malonyl acyl carrier protein + Myristoyl ACP n C140ACP → CO2 + Palmitoyl ACP n C160ACP  (mitochondrion)
   Genes: ACP1 and CEM1 and HTD2 and MCT1 and ETR1 and OAR1

7. Oleoyl CoA desaturase  n C181CoA   n C182CoA
   Octadecenoyl CoA n C181CoA → Octadecynoyl CoA n C182CoA  (cytosol)

8. Fatty acid  CoA ligase  octadecynoate
   Coenzyme_A + octadecadienoate n C182 ⇌ Octadecynoyl CoA n C182CoA  (cytosol)
   Genes: FAA1 or FAA4 or FAA3

Subsystem: Fatty acid biosynthesis